2015_03_23_model (marichards/methanococcus): Valine, leucine and isoleucine biosynthesis
Organism: an organism or community that the file does not name
15 reactions and 10 genes.
The model file names no subsystems; reactions are grouped by the subsystem or pathway that their identifiers have in BiGG, VMH, KEGG or MetaCyc, so a group may be only a fragment of its pathway.

- Acetyl-CoA + H2O + 3-Methyl-2-oxobutanoate -> H + CoA + 2-Isopropylmalate in the cytosol. 3-Carboxy-3-hydroxy-4-methylpentanoate 3-methyl-2-oxobutanoate-lyase (EC 2.3.3.13, 4.1.3.12), encoded by mmp1063.
- 2-Isopropylmalate <-> H2O + 2-Isopropylmaleate in the cytosol. 2-Isopropylmalate hydro-lyase (EC 4.2.1.33), encoded by mmp0136 or mmp1149.
- 3-Isopropylmalate <-> H2O + 2-Isopropylmaleate in the cytosol. 3-Isopropylmalate hydro-lyase (EC 4.2.1.33), encoded by mmp1149 and mmp0136.
- 2_3-Dihydroxy-3-methylvalerate -> H2O + 3MOP in the cytosol. (R)-2,3-Dihydroxy-3-methylpentanoate hydro-lyase (EC 4.2.1.9), encoded by mmp0318.
- NAD + 3-Isopropylmalate <-> H + NADH + 2-isopropyl-3-oxosuccinate in the cytosol. 3-Isopropylmalate:NAD+ oxidoreductase (EC 1.1.1.85), encoded by mmp0539.
- H + 2-isopropyl-3-oxosuccinate -> CO2 + 4MOP in the cytosol. 2-Oxo-4-methyl-3-carboxypentanoate decarboxylation, no gene assigned.
- NADP + 2_3-Dihydroxy-3-methylvalerate <-> H + NADPH + R-3-Hydroxy-3-methyl-2-oxopentanoate in the cytosol. (R)-2,3-Dihydroxy-3-methylpentanoate:NADP+ oxidoreductase (EC 1.1.1.86), encoded by mmp0654.
- 2-Aceto-2-hydroxybutanoate <-> R-3-Hydroxy-3-methyl-2-oxopentanoate in the cytosol. (S)-2-Aceto-2-hydroxybutanoate:NADP+ oxidoreductase (isomerizing) (EC 1.1.1.86, 5.4.99.3), encoded by mmp0654.
- ALCTT <-> 2-Oxo-3-hydroxyisovalerate in the cytosol. 2-Acetolactate methylmutase (EC 5.4.99.3, 1.1.1.86), encoded by mmp0654.
- NADP + 2_3-Dihydroxy-isovalerate <-> H + NADPH + 2-Oxo-3-hydroxyisovalerate in the cytosol. (R)-2,3-Dihydroxy-3-methylbutanoate:NADP+ oxidoreductase (EC 1.1.1.86), encoded by mmp0654.
- Acetyl-CoA + H2O + Pyruvate -> H + CoA + Citramalate in the cytosol. Citramalate_synthase (EC 2.3.3.-, 2.3.1.182), encoded by mmp1018.
- Citramalate <-> H2O + Citraconate in the cytosol. (R)-2-Methylmalate hydro-lyase (EC 4.2.1.35), encoded by mmp1149.
- 2 H + H2O + Citraconate <-> H2 + D-erythro-3-methylmalate in the cytosol. Isopropylmalate_isomerase, encoded by mmp1480.
- NAD + H2 + D-erythro-3-methylmalate <-> 2 H + CO2 + NADH + 2-Oxobutyrate in the cytosol. Methylmalate_dehydrogenase (EC 1.1.1.85), encoded by mmp0539.
- H + Pyruvate + 2-Oxobutyrate -> CO2 + 2-Aceto-2-hydroxybutanoate in the cytosol. 2-aceto-2-hydroxybutanoate synthase (EC 4.1.3.18), encoded by mmp0650 or mmp0651.